# Bacterial chemotaxis - Escherichia coli K-12 DH10B
KEGG pathway ecd02030
Organism: Escherichia coli K-12 DH10B (Prokaryotes > Bacteria > Enterobacteria > Escherichia)
Genes are placed on KEGG's reference pathway by orthology. The organism may not use every step.
Class: Cellular Processes > Cell motility

## Interactions and regulation (reference wiring, genes placed by orthology)
* Key: -> activation, -| inhibition, => induced expression, =| repressed expression, --- binding, -+- dissociation, ..> indirect effect, -/- lost interaction, ... state change.
* cheR -> tar/trg/tap; aer (methylation, inhibition)
* aer -> cheW
* tar/trg/tap -> cheW
* cheB -> tar/trg/tap; aer (demethylation, inhibition)
* cheZ -| cheY (dephosphorylation)
* cheY ..> the complex of fliN + fliM + fliG
* the complex of fliN + fliM + fliG ..> the complex of motA + motB
* fliN -| cheY (dephosphorylation)
* Maltose -> malE
* malE -> tar
* tar -> cheW
* D-Ribose -> rbsB
* rbsB -> trg
* trg -> cheW
* D-Galactose -> mglB
* mglB -> trg
* Dipeptide -> dppA
* dppA -> tap
* tap -> cheW
* L-Aspartate -> tar

## Genes
* tar (ECDH10B_2027): methyl-accepting chemotaxis protein II [K05875]
* trg (ECDH10B_1549): methyl-accepting chemotaxis protein III, ribose and galactose sensor receptor [K05876]
* tap (ECDH10B_2026): methyl-accepting protein IV [K05877]
* aer (ECDH10B_3247): fused signal transducer for aerotaxis sensory component; methyl accepting chemotaxis component [K03776]
* malE (ECDH10B_4223): maltose transporter subunit; periplasmic-binding component of ABC superfamily [K10108]
* rbsB (ECDH10B_3939): D-ribose transporter subunit; periplasmic-binding compoent of ABC superfamily [K10439]
* mglB (ECDH10B_2307): methyl-galactoside transporter subunit; periplasmic-binding component of ABC superfamily [K10540]
* dppA (ECDH10B_3723): dipeptide transporter; periplasmic-binding component of ABC superfamily [K12368]
* cheW (ECDH10B_2028): purine-binding chemotaxis protein [K03408]
* cheY (ECDH10B_2023): chemotaxis regulator transmitting signal to flagellar motor component [K03413]
* cheZ (ECDH10B_2022): chemotaxis regulator, protein phosphatase for CheY [K03414]
* cheB (ECDH10B_2024): fused chemotaxis regulator and protein-glutamate methylesterase in two-component regulatory system with CheA [K03412; EC 3.1.1.61, 3.5.1.44]
* cheR (ECDH10B_2025): chemotaxis regulator, protein-glutamate methyltransferase [K00575; EC 2.1.1.80]
* fliG (ECDH10B_2081): flagellar motor switching and energizing component [K02410]
* fliM (ECDH10B_2087): flagellar motor switching and energizing component [K02416]
* fliN (ECDH10B_2088): flagellar motor switching and energizing component [K02417]
* motA (ECDH10B_2031): proton conductor component of flagella motor [K02556]
* motB (ECDH10B_2030): MotB [K02557]
